Cardiolipin Biosynthesis CL(16:0/20:0/i-22:0/23:0) (SMP0206981)

Organism: Homo sapiens
Category: Metabolic

Summary:
Cardiolipin (CL) is an important component of the inner mitochondrial membrane where it constitutes about 20% of the total lipid composition. It is essential for the optimal function of numerous enzymes that are involved in mitochondrial energy metabolism (Wikipedia). Cardiolipin biosynthesis occurs mainly in the mitochondria, but there also exists an alternative synthesis route for CDP-diacylglycerol that takes place in the endoplasmic reticulum. This second route may supplement this pathway. All membrane-localized enzymes are coloured dark green in the image. First, dihydroxyacetone phosphate (or glycerone phosphate) from glycolysis is used by the cytosolic enzyme glycerol-3-phosphate dehydrogenase [NAD(+)] to synthesize sn-glycerol 3-phosphate. Second, the mitochondrial outer membrane enzyme glycerol-3-phosphate acyltransferase esterifies an acyl-group to the sn-1 position of sn-glycerol 3-phosphate to form 1-acyl-sn-glycerol 3-phosphate (lysophosphatidic acid or LPA). Third, the enzyme 1-acyl-sn-glycerol-3-phosphate acyltransferase converts LPA into phosphatidic acid (PA or 1,2-diacyl-sn-glycerol 3-phosphate) by esterifying an acyl-group to the sn-2 position of the glycerol backbone. PA is then transferred to the inner mitochondrial membrane to continue cardiolipin synthesis. Fourth, magnesium-dependent phosphatidate cytidylyltransferase catalyzes the conversion of PA into CDP-diacylglycerol. Fifth, CDP-diacylglycerol--glycerol-3-phosphate 3-phosphatidyltransferase synthesizes phosphatidylglycerophosphate (PGP). Sixth, phosphatidylglycerophosphatase and protein-tyrosine phosphatase dephosphorylates PGP to form phosphatidylglycerol (PG). Last, cardiolipin synthase catalyzes the synthesis of cardiolipin by transferring a phosphatidyl group from a second CDP-diacylglycerol to PG. It requires a divalent metal cation cofactor.

References:
PMID 16678169, PMID 21173190, PMID 22409430, PMID 18238778, PMID 16460752, PMID 24549054, PMID 7772607, PMID 14702039, PMID 17974005